A KEGG organism pathway
Organism: Bacillus thuringiensis HD1011 (Prokaryotes > Bacteria > Bacilli > Bacillus)
Derived from the reference map by orthology, which does not show that the pathway is active here.

Reaction sequence 1 (genes listed for only part of it)
1) D-Mannose => D-Mannose 6-phosphate. Reaction R01326. No gene is listed for this step.
2) D-Mannose 6-phosphate <=> D-Mannose 1-phosphate (R01818, EC 5.4.2.8). Catalysed by mannose-1-phosphate guanylyltransferase / phosphomannomutase: BF38_24.
3) D-Mannose 1-phosphate => GDP-mannose. GTP + D-Mannose 1-phosphate <=> Diphosphate + GDP-mannose (R00885, EC 2.7.7.13). Catalysed by mannose-1-phosphate guanylyltransferase / phosphomannomutase: BF38_24.

Further reactions
* D-Fructose 6-phosphate => D-Fructose 1,6-bisphosphate. ATP + D-Fructose 6-phosphate <=> ADP + D-Fructose 1,6-bisphosphate (R00756, EC 2.7.1.11). Catalysed by 6-phosphofructokinase 1: pfkA (BF38_355).
* D-Fructose 1,6-bisphosphate => D-Fructose 6-phosphate. D-Fructose 1,6-bisphosphate + H2O <=> D-Fructose 6-phosphate + Orthophosphate (R00762, EC 3.1.3.11). Catalysed by fructose-1,6-bisphosphatase II: glpX (BF38_1060), glpX (BF38_717).
* D-Fructose 1,6-bisphosphate <=> D-Glyceraldehyde 3-phosphate. D-Fructose 1,6-bisphosphate <=> Glycerone phosphate + D-Glyceraldehyde 3-phosphate (R01068, EC 4.1.2.13). Catalysed by fructose-bisphosphate aldolase, class II: fba (BF38_1062), BF38_3702.
* D-Glyceraldehyde 3-phosphate <=> Glycerone phosphate (R01015, EC 5.3.1.1). Catalysed by triosephosphate isomerase (TIM): tpiA (BF38_865).
* D-Fructose 1-phosphate <=> Glycerone phosphate + D-Glyceraldehyde (R02568, EC 4.1.2.13). Catalysed by fructose-bisphosphate aldolase, class II: fba, BF38_3702.
* D-Fructose 1-phosphate => D-Fructose 1,6-bisphosphate. ATP + D-Fructose 1-phosphate <=> ADP + D-Fructose 1,6-bisphosphate (R13203, EC 2.7.1.56). Catalysed by 1-phosphofructokinase: pfkB (BF38_4889).
* D-Fructose => D-Fructose 1-phosphate. Protein N(pi)-phospho-L-histidine + D-Fructose <=> Protein histidine + D-Fructose 1-phosphate (R03232, EC 2.7.1.202). Catalysed by fructose PTS system EIIBC or EIIC component: fruA (BF38_4888).
* L-Fuculose 1-phosphate => (S)-Lactaldehyde + Glycerone phosphate. L-Fuculose 1-phosphate <=> Glycerone phosphate + (S)-Lactaldehyde (R02262, EC 4.1.2.17). Catalysed by L-fuculose-phosphate aldolase: BF38_1632.
* D-Allose 6-phosphate <=> D-Allulose 6-phosphate (R09030, EC 5.3.1.6). Catalysed by ribose 5-phosphate isomerase B: rpiB (BF38_1045).
* L-Fucose => L-Fucono-1,5-lactone. L-Fucose + NAD+ <=> L-Fucono-1,5-lactone + NADH + H+ (R08926, EC 1.1.1.122). Catalysed by D-threo-aldose 1-dehydrogenase: BF38_4571.

Compounds on the reference map, across all species
D-Fructose 6-phosphate; D-Fructose; GDP-mannose; Glycerone phosphate; D-Glyceraldehyde 3-phosphate; D-Mannose; (S)-Lactate; L-Sorbose; alpha-D-Glucose; D-Mannose 6-phosphate; GDP-L-fucose; D-Fructose 1,6-bisphosphate; Mannitol; (S)-Lactaldehyde; Mannan; L-Rhamnose; D-Glyceraldehyde; D-Mannose 1-phosphate; D-Mannitol 1-phosphate; beta-D-Fructose 2,6-bisphosphate; D-Sorbitol; L-Rhamnulose; GDP-D-mannuronate; L-Fucose; D-Fructose 1-phosphate; Sorbitol 6-phosphate; L-Fuculose 1-phosphate; L-Rhamnulose 1-phosphate; GDP-4-dehydro-6-deoxy-D-mannose; Fructan; D-Allose; L-Fuconate; L-Fuculose; (Alginate)n; L-Rhamnonate; L-Rhamnofuranose; 1,4-beta-D-Mannan; Sorbose 1-phosphate; D-Allose 6-phosphate; GDP-6-deoxy-D-talose; L-Fucose 1-phosphate; L-Rhamnono-1,4-lactone; GDP-6-deoxy-D-mannose; beta-D-Fructose 2-phosphate; 2-Dehydro-3-deoxy-L-fuconate; 2-Dehydro-3-deoxy-L-rhamnonate; (beta-D-Mannuronate)n; Oligouronide with 4-deoxy-alpha-L-erythro-hex-4-enopyranuronosyl group; ADP-mannose; 2-(alpha-D-Mannosyl)-3-phosphoglycerate; 2-O-(alpha-D-Mannosyl)-D-glycerate; L-Fucono-1,5-lactone; D-Allulose 6-phosphate; 2,4-Diketo-3-deoxy-L-fuconate; beta-L-Fucopyranose

This pathway is Fructose and mannose metabolism - Bacillus thuringiensis HD1011.
KEGG pathway btw00051
Class: Metabolism > Carbohydrate metabolism

Related pathways
* Glycolysis / Gluconeogenesis; Galactose metabolism; Ascorbate and aldarate metabolism; Amino sugar and nucleotide sugar metabolism; Pyruvate metabolism
